SRR9219822.asm1 (Gibbons-Lab/2021_microbiome_course_data): Glutamate metabolism
Organism: an organism or community that the file does not name
9 reactions and 20 genes.
The model file names no subsystems; reactions are grouped by the subsystem or pathway that their identifiers have in BiGG, VMH, KEGG or MetaCyc, so a group may be only a fragment of its pathway.

1. Glutaminase (GLUNpp), EC 1.4.1.13, 1.4.7.1, 3.5.1.2, 3.5.1.38, 4.3.3.6, 6.3.4.2, 6.3.5.2, 6.3.5.4, 6.3.5.5
   L-Glutamine + H2O => L-Glutamate + Ammonium  (periplasm)
   Genes: k141_13_13 or k141_163_75

2. UDP N acetylglucosamine diphosphorylase (UDPACGLP), EC 2.7.7.23
   N-Acetyl-D-glucosamine 1-phosphate + H+ + UTP <=> Diphosphate + UDP-N-acetyl-D-galactosamine  (cytosol)
   Genes: k141_24_17

3. Glutamine synthetase (GLNS), EC 6.3.1.2
   ATP + L-Glutamate + Ammonium => ADP + L-Glutamine + H+ + Phosphate  (cytosol)
   Genes: k141_207_38 or k141_277_29

4. Glutaminase (GLUN), EC 1.4.1.13, 1.4.7.1, 3.5.1.2, 3.5.1.38, 4.3.3.6, 6.3.4.2, 6.3.5.2, 6.3.5.4, 6.3.5.5
   L-Glutamine + H2O => L-Glutamate + Ammonium  (cytosol)
   Genes: k141_13_13 or k141_163_119 or k141_165_51 or k141_165_9 or k141_280_32 or k141_306_78 or k141_306_79 or k141_8_15

5. Glutamate Decarboxylase (GLUDC), EC 4.1.1.15
   L-Glutamate + H+ => 4-Aminobutanoate + CO2  (cytosol)
   Genes: k141_130_1 or k141_13_32

6. Glutamate dehydrogenase  NAD (GLUDxi), EC 1.4.1.2, 1.4.1.3, 1.4.1.4
   L-Glutamate + H2O + NAD+ <=> 2-Oxoglutarate + H+ + NADH + Ammonium  (cytosol)
   Genes: k141_163_70

7. Glutamate dehydrogenase (NADP) (GLUDy), EC 1.4.1.13, 1.4.1.3, 1.4.1.4
   L-Glutamate + H2O + NADP+ <=> 2-Oxoglutarate + H+ + NADPH + Ammonium  (cytosol)
   Genes: k141_163_70 or (k141_149_43 and k141_149_44)

8. Glutamate synthase  NADH2 (GLUSx), EC 1.4.1.14
   2-Oxoglutarate + L-Glutamine + H+ + NADH => 2 L-Glutamate + NAD+  (cytosol)
   Genes: k141_149_43 or k141_165_9 or k141_305_60 or (k141_149_43 and k141_149_44) or (k141_149_43 and k141_202_28 and k141_81_52)

9. Glutamate synthase (NADPH) (GLUSy), EC 1.4.1.13
   2-Oxoglutarate + L-Glutamine + H+ + NADPH => 2 L-Glutamate + NADP+  (cytosol)
   Genes: k141_149_43 or k141_149_44 or k141_165_9 or k141_305_60 or (k141_149_43 and k141_149_44)